A KEGG organism pathway
Organism: Actinotignum urinale (Prokaryotes > Bacteria > Actinomycetota > Actinotignum)
Derived from the reference map by orthology, which does not show that the pathway is active here.
Only part of this genome's gene assignments is listed here.

## Reaction sequence 1
Step 1: Tetrahydrofolate => 5,10-Methylenetetrahydrofolate. 5,10-Methylenetetrahydrofolate + Glycine + H2O <=> Tetrahydrofolate + L-Serine (R00945, EC 2.1.2.1). Catalysed by glycine hydroxymethyltransferase: glyA (CJ184_005230).
Step 2: 5,10-Methylenetetrahydrofolate <=> 5,10-Methenyltetrahydrofolate. 5,10-Methylenetetrahydrofolate + NADP+ <=> 5,10-Methenyltetrahydrofolate + NADPH (R01220, EC 1.5.1.5). Catalysed by methylenetetrahydrofolate dehydrogenase (NADP+) / methenyltetrahydrofolate cyclohydrolase: CJ184_005235.
Step 3: 5,10-Methenyltetrahydrofolate <=> 10-Formyltetrahydrofolate. 5,10-Methenyltetrahydrofolate + H2O <=> 10-Formyltetrahydrofolate + H+ (R01655, EC 3.5.4.9). Catalysed by methylenetetrahydrofolate dehydrogenase (NADP+) / methenyltetrahydrofolate cyclohydrolase: CJ184_005235.
Step 4: 10-Formyltetrahydrofolate => Tetrahydrofolate. Tetrahydrofolate + Formate + ATP <=> ADP + Orthophosphate + 10-Formyltetrahydrofolate (R00943, EC 6.3.4.3). Catalysed by formate--tetrahydrofolate ligase: CJ184_002040.

## Reaction sequence 2 (genes listed for only part of it)
Step 1: IMP => N6-(1,2-Dicarboxyethyl)-AMP. GTP + IMP + L-Aspartate <=> GDP + Orthophosphate + N6-(1,2-Dicarboxyethyl)-AMP (R01135, EC 6.3.4.4). Catalysed by adenylosuccinate synthase: CJ184_003415.
Step 2: N6-(1,2-Dicarboxyethyl)-AMP => AMP. N6-(1,2-Dicarboxyethyl)-AMP <=> Fumarate + AMP (R01083, EC 4.3.2.2). Catalysed by adenylosuccinate lyase: purB (CJ184_002420).
Step 3: AMP => ADP. ATP + AMP <=> 2 ADP (R00127, EC 2.7.4.3). Catalysed by adenylate kinase: CJ184_004885.
Step 4: ADP => ATP. Reaction R00331.

## Reaction sequence 3 (genes listed for only part of it)
Step 1: UMP <=> UDP. ATP + UMP <=> ADP + UDP (R00158, EC 2.7.4.22). Catalysed by uridylate kinase: pyrH (CJ184_000835).
Step 2: UDP <=> UTP. Reaction R00156.
Step 3: UTP => CTP. ATP + UTP + Ammonia <=> ADP + Orthophosphate + CTP (R00571, EC 6.3.4.2). Catalysed by CTP synthase: CJ184_007585. Alternatively: ATP + UTP + L-Glutamine + H2O <=> ADP + Orthophosphate + CTP + L-Glutamate (R00573, EC 6.3.4.2). Catalysed by CTP synthase: CJ184_007585.
Step 4: CTP <=> CDP. Reaction R00570.

## Further reactions
  L-Glutamate => L-Glutamyl-tRNA(Glu). tRNA(Glu) + L-Glutamate + ATP <=> L-Glutamyl-tRNA(Glu) + Diphosphate + AMP (R05578, EC 6.1.1.17). Catalysed by glutamyl-tRNA synthetase: gltX (CJ184_005970).
  Protoporphyrin => Heme. Protoporphyrin + Fe2+ <=> Heme + 2 H+ (R00310, EC 4.98.1.1). Catalysed by protoporphyrin/coproporphyrin ferrochelatase: CJ184_004555.
  Riboflavin => FMN. ATP + Riboflavin <=> ADP + FMN (R00549, EC 2.7.1.26). Catalysed by riboflavin kinase / FMN adenylyltransferase: CJ184_000760.
  FMN => FAD. ATP + FMN <=> Diphosphate + FAD (R00161, EC 2.7.7.2). Catalysed by riboflavin kinase / FMN adenylyltransferase: CJ184_000760.
  Thiamin monophosphate => Thiamin diphosphate. ATP + Thiamin monophosphate <=> ADP + Thiamin diphosphate (R00617, EC 2.7.4.16). Catalysed by thiamine-monophosphate kinase: thiL (CJ184_006055).
  1,4-Dihydroxy-2-naphthoate + all-trans-Polyprenyl diphosphate => Demethylmenaquinol. all-trans-Polyprenyl diphosphate + 1,4-Dihydroxy-2-naphthoate <=> Demethylmenaquinol + Diphosphate + CO2 (R10757, EC 2.5.1.74). Catalysed by 1,4-dihydroxy-2-naphthoate polyprenyltransferase: CJ184_001885.
  Demethylmenaquinol => Menaquinol. Demethylmenaquinol + S-Adenosyl-L-methionine <=> Menaquinol + S-Adenosyl-L-homocysteine (R09736, EC 2.1.1.163). Catalysed by demethylmenaquinone methyltransferase / 2-methoxy-6-polyprenyl-1,4-benzoquinol methylase: ubiE (CJ184_001875).
  2-Methoxy-6-all-trans-polyprenyl-1,4-benzoquinol => 5-Methoxy-2-methyl-3-(all-trans-polyprenyl)benzene-1,4-diol. S-Adenosyl-L-methionine + 2-Methoxy-6-all-trans-polyprenyl-1,4-benzoquinol <=> S-Adenosyl-L-homocysteine + 5-Methoxy-2-methyl-3-(all-trans-polyprenyl)benzene-1,4-diol (R09737, EC 2.1.1.201). Catalysed by demethylmenaquinone methyltransferase / 2-methoxy-6-polyprenyl-1,4-benzoquinol methylase: ubiE.
  Coproporphyrin III => Fe-coproporphyrin III. Fe-coproporphyrin III + 2 H+ <=> Coproporphyrin III + Fe2+ (R11329, EC 4.99.1.9). Catalysed by protoporphyrin/coproporphyrin ferrochelatase: CJ184_004555.
  Nicotinate D-ribonucleotide => Deamino-NAD+. ATP + Nicotinate D-ribonucleotide <=> Diphosphate + Deamino-NAD+ (R03005, EC 2.7.7.18). Catalysed by nicotinate-nucleotide adenylyltransferase: nadD (CJ184_006170).
  Deamino-NAD+ => NAD+. ATP + Deamino-NAD+ + L-Glutamine + H2O <=> AMP + Diphosphate + NAD+ + L-Glutamate (R00257, EC 6.3.5.1). Catalysed by NAD+ synthase (glutamine-hydrolysing): CJ184_005030.
  D-Fructose 6-phosphate => D-Mannose 6-phosphate. D-Mannose 6-phosphate <=> D-Fructose 6-phosphate (R00772, EC 5.3.1.8). Catalysed by mannose-6-phosphate isomerase: manA (CJ184_004020).
  7,8-Dihydroneopterin => 6-(Hydroxymethyl)-7,8-dihydropterin. 7,8-Dihydroneopterin <=> Glycolaldehyde + 6-(Hydroxymethyl)-7,8-dihydropterin (R03504, EC 4.1.2.25). Catalysed by dihydroneopterin aldolase / 2-amino-4-hydroxy-6-hydroxymethyldihydropteridine diphosphokinase: folK (CJ184_001960).
  6-(Hydroxymethyl)-7,8-dihydropterin => Dihydropteroate. 6-(Hydroxymethyl)-7,8-dihydropterin + 4-Aminobenzoate <=> Dihydropteroate + H2O (R03066, EC 2.5.1.15). Catalysed by dihydropteroate synthase: folP (CJ184_001965).
  6-Hydroxymethyl-7,8-dihydropterin diphosphate => Dihydropteroate. 6-Hydroxymethyl-7,8-dihydropterin diphosphate + 4-Aminobenzoate <=> Diphosphate + Dihydropteroate (R03067, EC 2.5.1.15). Catalysed by dihydropteroate synthase: folP.
  Dihydropteroate => Dihydrofolate. ATP + Dihydropteroate + L-Glutamate <=> ADP + Orthophosphate + Dihydrofolate (R02237, EC 6.3.2.12, 6.3.2.17). Catalysed by dihydrofolate synthase / folylpolyglutamate synthase: CJ184_000980.
  Dihydrofolate <=> Tetrahydrofolate. Tetrahydrofolate + NAD+ <=> Dihydrofolate + NADH + H+ (R00936, EC 1.5.1.3). Catalysed by dihydrofolate reductase: CJ184_001490.
  Dihydrofolate <=> Tetrahydrofolate. Tetrahydrofolate + NADP+ <=> Dihydrofolate + NADPH + H+ (R00939, EC 1.5.1.3). Catalysed by dihydrofolate reductase: CJ184_001490.
  beta-D-Glucuronoside => D-Glucuronate. H2O + beta-D-Glucuronoside <=> D-Glucuronate + Alcohol (R01478, EC 3.2.1.31). Catalysed by beta-glucuronidase: uidA (CJ184_002665).
  Pantetheine 4'-phosphate => Dephospho-CoA. ATP + Pantetheine 4'-phosphate <=> Diphosphate + Dephospho-CoA (R03035, EC 2.7.7.3). Catalysed by pantetheine-phosphate adenylyltransferase: coaD (CJ184_006080).
  L-Glutamine => Carbamoyl phosphate. 2 ATP + L-Glutamine + HCO3- + H2O <=> 2 ADP + Orthophosphate + L-Glutamate + Carbamoyl phosphate (R00575, EC 6.3.5.5). Catalysed by carbamoyl-phosphate synthase large subunit: carB (CJ184_007245).
  L-Valine <=> 3-Methyl-2-oxobutanoic acid. L-Valine + 2-Oxoglutarate <=> 3-Methyl-2-oxobutanoic acid + L-Glutamate (R01214, EC 2.6.1.42). Catalysed by branched-chain amino acid aminotransferase: CJ184_000390.
  Dephospho-CoA => CoA. ATP + Dephospho-CoA <=> ADP + CoA (R00130, EC 2.7.1.24). Catalysed by dephospho-CoA kinase: coaE (CJ184_006735).
  Adenylated molybdopterin => Molybdoenzyme molybdenum cofactor. Adenylated molybdopterin + Molybdate <=> Molybdoenzyme molybdenum cofactor + AMP + H2O (R09735, EC 2.10.1.1). Catalysed by molybdopterin molybdotransferase: CJ184_004085.
  GTP => 7,8-Dihydroneopterin 3'-triphosphate. GTP + H2O <=> 7,8-Dihydroneopterin 3'-triphosphate + Formate (R00424, EC 3.5.4.16). Catalysed by GTP cyclohydrolase IA: folE (CJ184_001970).
  NAD+ => NADP+. ATP + NAD+ <=> ADP + NADP+ (R00104, EC 2.7.1.23). Catalysed by NAD+ kinase: CJ184_007400.
  Dihydrofolate <=> Folate. Dihydrofolate + NAD+ <=> Folate + NADH + H+ (R02235, EC 1.5.1.3). Catalysed by dihydrofolate reductase: CJ184_001490.
  Folate => Tetrahydrofolate. Tetrahydrofolate + 2 NAD+ <=> Folate + 2 NADH + 2 H+ (R00937, EC 1.5.1.3). Catalysed by dihydrofolate reductase: CJ184_001490.
  Tetrahydrofolate <=> THF-L-glutamate. ATP + Tetrahydrofolate + L-Glutamate <=> ADP + Orthophosphate + THF-L-glutamate (R00942, EC 6.3.2.17). Catalysed by dihydrofolate synthase / folylpolyglutamate synthase: CJ184_000980.
  Folate => Tetrahydrofolate. Tetrahydrofolate + 2 NADP+ <=> Folate + 2 NADPH + 2 H+ (R00940, EC 1.5.1.3). Catalysed by dihydrofolate reductase: CJ184_001490.
  Dihydrofolate <=> Folate. Dihydrofolate + NADP+ <=> Folate + NADPH + H+ (R02236, EC 1.5.1.3). Catalysed by dihydrofolate reductase: CJ184_001490.
  Enzyme N6-(dihydrolipoyl)lysine <=> Enzyme N6-(lipoyl)lysine. Enzyme N6-(dihydrolipoyl)lysine + NAD+ <=> Enzyme N6-(lipoyl)lysine + NADH + H+ (R07618, EC 1.8.1.4). Catalysed by dihydrolipoyl dehydrogenase: lpdA (CJ184_000095).
  Pyridoxal <=> Pyridoxal phosphate. ATP + Pyridoxal <=> ADP + Pyridoxal phosphate (R00174, EC 2.7.1.35). Catalysed by pyridoxine kinase: thiD (CJ184_003790).
  L-Methionine => S-Adenosyl-L-methionine. Orthophosphate + Diphosphate + S-Adenosyl-L-methionine <=> ATP + L-Methionine + H2O (R00177, EC 2.5.1.6). Catalysed by S-adenosylmethionine synthetase: metK (CJ184_005640), metK (CJ184_007070).
  Nicotinamide => Nicotinate. Nicotinamide + H2O <=> Nicotinate + Ammonia (R01268, EC 3.5.1.19). Catalysed by nicotinamidase/pyrazinamidase: CJ184_000350, CJ184_004195.
  Nicotinate => Nicotinate D-ribonucleotide. Nicotinate D-ribonucleotide + Diphosphate + ADP + Orthophosphate <=> Nicotinate + 5-Phospho-alpha-D-ribose 1-diphosphate + ATP + H2O + H+ (R01724, EC 6.3.4.21). Catalysed by nicotinate phosphoribosyltransferase: CJ184_005900.
  Pyridoxine <=> Pyridoxine phosphate. ATP + Pyridoxine <=> ADP + Pyridoxine phosphate (R01909, EC 2.7.1.35). Catalysed by pyridoxine kinase: thiD.
  Octanoic acid => [Lipoyl-carrier protein E2]-N6-octanoyl-L-lysine. ATP + Octanoic acid + Lipoyl-carrier protein E2 <=> [Lipoyl-carrier protein E2]-N6-octanoyl-L-lysine + AMP + Diphosphate (R12429, EC 6.3.1.20). Catalysed by lipoate---protein ligase: CJ184_004660.
  7,8-Dihydrobiopterin => Tetrahydrobiopterin. Tetrahydrobiopterin + NADP+ <=> 7,8-Dihydrobiopterin + NADPH + H+ (R11765, EC 1.5.1.3). Catalysed by dihydrofolate reductase: CJ184_001490.
  THF-polyglutamate <=> THF-polyglutamate. ATP + THF-polyglutamate(n) + L-Glutamate <=> ADP + Orthophosphate + THF-polyglutamate(n+1) (R04241, EC 6.3.2.17). Catalysed by dihydrofolate synthase / folylpolyglutamate synthase: CJ184_000980.

This pathway is Biosynthesis of cofactors - Actinotignum urinale.
KEGG pathway auu01240
Class: Pathway map

## Modules complete in this genome
  C1-unit interconversion, prokaryotes (M00140)
